TRUNC_070 (petemeng/metagenomics-best-practices): sitosterol degradation to androstenedione
Organism: an organism or community that the file does not name
22 reactions and 2 genes.

1. Succinyl-CoA:acetyl-CoA C-acyltransferase (rxn00598_c0), EC 2.3.1.16, 2.3.1.9
   CoA + 3-Oxoadipyl-CoA -> Acetyl-CoA + Succinyl-CoA  (cytosol)
   Genes: TRUNC_070__k141_18579_16 or TRUNC_070__k141_56029_11

2. acetyl-CoA:propanoyl-CoA 2-C-acetyltransferase (rxn00676_c0), EC 2.3.1.16, 2.3.1.9
   Acetyl-CoA + Propionyl-CoA <-> CoA + 2-Methylacetoacetyl-CoA  (cytosol)
   Genes: TRUNC_070__k141_18579_16 or TRUNC_070__k141_56029_11

3. butanoyl-CoA:acetyl-CoA C-butanoyltransferase (rxn00874_c0), EC 2.3.1.16, 2.3.1.9
   Acetyl-CoA + Butyryl-CoA <-> CoA + 3-Oxohexanoyl-CoA  (cytosol)
   Genes: TRUNC_070__k141_18579_16 or TRUNC_070__k141_56029_11

4. Octanoyl-CoA:acetyl-CoA C-acyltransferase (rxn02680_c0), EC 2.3.1.16, 2.3.1.9
   Acetyl-CoA + Octanoyl-CoA <-> CoA + 3-Oxodecanoyl-CoA  (cytosol)
   Genes: TRUNC_070__k141_18579_16 or TRUNC_070__k141_56029_11

5. myristoyl-CoA:acetylCoA C-myristoyltransferase (rxn02804_c0), EC 2.3.1.16, 2.3.1.9
   Acetyl-CoA + Myristoyl-CoA <-> CoA + 3-Oxopalmitoyl-CoA  (cytosol)
   Genes: TRUNC_070__k141_18579_16 or TRUNC_070__k141_56029_11

6. Decanoyl-CoA:acetyl-CoA C-acyltransferase (rxn03243_c0), EC 2.3.1.16, 2.3.1.9
   Acetyl-CoA + Decanoyl-CoA <-> CoA + 3-Oxododecanoyl-CoA  (cytosol)
   Genes: TRUNC_070__k141_18579_16 or TRUNC_070__k141_56029_11

7. Hexanoyl-CoA:acetyl-CoA C-acyltransferase (rxn03248_c0), EC 2.3.1.16, 2.3.1.9
   Acetyl-CoA + Hexanoyl-CoA <-> CoA + 3-Oxooctanoyl-CoA  (cytosol)
   Genes: TRUNC_070__k141_18579_16 or TRUNC_070__k141_56029_11

8. rxn03796 (rxn03796_c0), EC 2.3.1.16, 2.3.1.9
   CoA + Benzoyl acetyl-CoA <-> H+ + Acetyl-CoA + Benzoyl-CoA  (cytosol)
   Genes: TRUNC_070__k141_18579_16 or TRUNC_070__k141_56029_11

9. Acyl-CoA:acetyl-CoA C-acyltransferase (rxn05831_c0), EC 2.3.1.16, 2.3.1.9
   Acetyl-CoA + Acyl-CoA <-> CoA + 3-Oxoacyl-CoA  (cytosol)
   Genes: TRUNC_070__k141_18579_16 or TRUNC_070__k141_56029_11

10. Lauroyl-CoA:acetyl-CoA C-acyltransferase (rxn06510_c0), EC 2.3.1.16, 2.3.1.9
   Acetyl-CoA + Lauroyl-CoA <-> CoA + 3-Oxotetradecanoyl-CoA  (cytosol)
   Genes: TRUNC_070__k141_18579_16 or TRUNC_070__k141_56029_11

11. rxn07681 (rxn07681_c0), EC 2.3.1.16, 2.3.1.9
   Acetyl-CoA + OPC6-CoA <-> CoA + 3-Oxo-OPC8-CoA  (cytosol)
   Genes: TRUNC_070__k141_18579_16 or TRUNC_070__k141_56029_11

12. rxn07685 (rxn07685_c0), EC 2.3.1.16, 2.3.1.9
   Acetyl-CoA + OPC4-CoA <-> CoA + 3-Oxo-OPC6-CoA  (cytosol)
   Genes: TRUNC_070__k141_18579_16 or TRUNC_070__k141_56029_11

13. rxn07689 (rxn07689_c0), EC 2.3.1.16, 2.3.1.9
   Acetyl-CoA + (+)-7-Isojasmonic acid CoA <-> CoA + 3-Oxo-OPC4-CoA  (cytosol)
   Genes: TRUNC_070__k141_18579_16 or TRUNC_070__k141_56029_11

14. rxn07727 (rxn07727_c0), EC 2.3.1.16, 2.3.1.9
   Acetyl-CoA + (4Z,7Z,10Z,13Z,16Z,19Z)-Docosahexaenoyl-CoA <-> CoA + (6Z,9Z,12Z,15Z,18Z,21Z)-3-Oxotetracosahexa-6,9,12,15,18,21-enoyl-CoA  (cytosol)
   Genes: TRUNC_070__k141_18579_16 or TRUNC_070__k141_56029_11

15. rxn07743 (rxn07743_c0), EC 2.3.1.16, 2.3.1.9
   Acetyl-CoA + (4Z,7Z,10Z,13Z,16Z)-Docosapentaenoyl-CoA <-> CoA + (6Z,9Z,12Z,15Z,18Z)-3-Oxotetracosapenta-6,9,12,15,18-enoyl-CoA  (cytosol)
   Genes: TRUNC_070__k141_18579_16 or TRUNC_070__k141_56029_11

16. 7-methyl-3-oxo-6-octenoyl-CoA:acetyl-CoA C-acyltransferase (rxn07880_c0), EC 2.3.1.16, 2.3.1.9
   CoA + 7-Methyl-3-oxo-6-octenoyl-CoA <-> Acetyl-CoA + 5-Methylhex-4-enoyl-CoA  (cytosol)
   Genes: TRUNC_070__k141_18579_16 or TRUNC_070__k141_56029_11

17. 3-methylcrotonyl-CoA:acetyl-CoA C-acyltransferase (rxn07884_c0), EC 2.3.1.16, 2.3.1.9
   CoA + 5-Methyl-3-oxo-4-hexenoyl-CoA <-> H+ + Acetyl-CoA + Dimethylacryloyl-CoA  (cytosol)
   Genes: TRUNC_070__k141_18579_16 or TRUNC_070__k141_56029_11

18. 3-ketoacyl-CoA thiolase (rxn08767_c0), EC 2.3.1.16, 2.3.1.9
   CoA + 3-Oxostearoyl-CoA -> H+ + Acetyl-CoA + Palmitoyl-CoA  (cytosol)
   Genes: TRUNC_070__k141_18579_16 or TRUNC_070__k141_56029_11

19. 3alpha,7alpha,12alpha-trihydroxy-5beta-cholanoyl-CoA:propanoyl-CoA C-acyltransferase (rxn02639_c0), EC 2.3.1.176
   Propionyl-CoA + Choloyl-CoA <-> CoA + 3alpha,7alpha,12alpha-Trihydroxy-5beta-24-oxocholestanoyl-CoA  (cytosol)
   Genes: TRUNC_070__k141_18579_16

20. acetyl-CoA C-acyltransferase, putative / 3-ketoacyl-CoA thiolase, putative (rxn03288_c0), EC 2.3.1.16, 2.3.1.9
   CoA + 3alpha,7alpha-Dihydroxy-5beta-24-oxocholestanoyl-CoA -> Propionyl-CoA + Chenodeoxyglycocholoyl-CoA  (cytosol)
   Genes: TRUNC_070__k141_18579_16 or TRUNC_070__k141_56029_11

21. 4,8,12-Trimethyltridecanoyl-CoA:propanoyl-CoA C2-4,8,12-trimethyltridecanoyltransferase (rxn03636_c0), EC 2.3.1.176
   Propionyl-CoA + 4,8,12-Trimethyltridecanoyl-CoA <-> CoA + 3-Oxopristanoyl-CoA  (cytosol)
   Genes: TRUNC_070__k141_18579_16

22. Propanoyl-CoA:acetyl-CoA C-acyltransferase (rxn14138_c0), EC 2.3.1.176
   Propionyl-CoA + Chenodeoxycholoyl-CoA <-> CoA + 3alpha,7alpha-Dihydroxy-5beta-24-oxocholestanoyl-CoA  (cytosol)
   Genes: TRUNC_070__k141_18579_16

Genes: TRUNC_070__k141_18579_16, TRUNC_070__k141_56029_11